Nicotinate and nicotinamide metabolism in an organism that the file does not name
Subsystem of OptFlux repository model iSS884, a genome-scale metabolic model of an organism that the file does not name. It holds 26 reactions and 12 genes.

1. Nicotinamide amidohydrolase (r788)
   H2O_H2O + Nicotinamide_C6H6N2O ⇌ Nicotinate_C6H5NO2 + NH3_NH3  (mitochondria)
   Genes: PICST_33075

2. Nicotinate D-ribonucleotide:diphosphate phosphoribosyltransferase (r478)
   Nicotinate_C6H5NO2 + 5-Phospho-alpha-D-ribose 1-diphosphate_C5H13O14P3 → Nicotinate D-ribonucleotide_C11H15NO9P + Diphosphate_P2H4O7  (mitochondria)

3. ATP:nicotinamide-nucleotide adenylyltransferase (r633)
   Nicotinate D-ribonucleotide_C11H15NO9P + ATP_C10H16N5O13P3 → Diphosphate_P2H4O7 + Deamino-NAD+_C21H27N6O15P2  (mitochondria)
   Genes: PICST_81173

4. Deamido-NAD+:L-glutamine amido-ligase (AMP-forming) (r1065)
   L-Glutamine_C5H10N2O3 + H2O_H2O + Deamino-NAD+_C21H27N6O15P2 + ATP_C10H16N5O13P3 → Diphosphate_P2H4O7 + L-Glutamate_C5H9NO4 + AMP_C10H14N5O7P + NAD+_C21H28N7O14P2  (mitochondria)

5. NAD+ phosphohydrolase (r839)
   H2O_H2O + NAD+_C21H28N7O14P2 → AMP_C10H14N5O7P + Nicotinamide D-ribonucleotide_C11H15N2O8P  (mitochondria)

6. ATP:nicotinamide-nucleotide adenylyltransferase (r632)
   Nicotinamide D-ribonucleotide_C11H15N2O8P + ATP_C10H16N5O13P3 → Diphosphate_P2H4O7 + NAD+_C21H28N7O14P2  (mitochondria)
   Genes: PICST_81173

7. ATP:NAD+ 2'-phosphotransferase (r566)
   ATP_C10H16N5O13P3 + NAD+_C21H28N7O14P2 → NADP+_C21H29N7O17P3 + ADP_C10H15N5O10P2  (mitochondria)
   Genes: PICST_53028 or PICST_87580

8. ATP:NADH 2'-phosphotransferase (r590)
   NADH_C21H29N7O14P2 + ATP_C10H16N5O13P3 → NADPH_C21H30N7O17P3 + ADP_C10H15N5O10P2  (mitochondria)
   Genes: PICST_53028

9. L-aspartate:oxygen oxidoreductase (r244)
   L-Aspartate_C4H7NO4 + Oxygen_O2 → H2O2_H2O2 + Iminoaspartate_C4H5NO4  (cytosol)
   Genes: PICST_33517

10. glycerone phosphate:iminosuccinate alkyltransferase (cyclizing) (r514)
   Iminoaspartate_C4H5NO4 + Glycerone phosphate_C3H7O6P → Orthophosphate_H3PO4 + Pyridine-2,3-dicarboxylate_C7H5NO4 + 2 H2O_H2O  (cytosol)

11. NADP+ 2'-phosphohydrolase (r707)
   H2O_H2O + NADP+_C21H29N7O17P3 → Orthophosphate_H3PO4 + NAD+_C21H28N7O14P2  (cytosol)
   Genes: PICST_74933 or PICST_82137

12. Nicotinate D-ribonucleoside:orthophosphate ribosyltransferase (r468)
   Orthophosphate_H3PO4 + Nicotinate D-ribonucleoside_C11H14NO6 ⇌ alpha-D-Ribose 1-phosphate_C5H11O8P + Nicotinate_C6H5NO2 + H+_H  (cytosol)

13. Nicotinamide amidohydrolase (r787)
   H2O_H2O + Nicotinamide_C6H6N2O ⇌ NH3_NH3 + Nicotinate_C6H5NO2  (cytosol)

14. Nicotinate D-ribonucleotide:diphosphate phosphoribosyltransferase (r477)
   Nicotinate_C6H5NO2 + 5-Phospho-alpha-D-ribose 1-diphosphate_C5H13O14P3 → Nicotinate D-ribonucleotide_C11H15NO9P + Diphosphate_P2H4O7  (cytosol)
   Genes: PICST_87669

15. ATP:nicotinamide-nucleotide adenylyltransferase (r634)
   Nicotinate D-ribonucleotide_C11H15NO9P + ATP_C10H16N5O13P3 → Diphosphate_P2H4O7 + Deamino-NAD+_C21H27N6O15P2  (cytosol)
   Genes: PICST_86133

16. Deamido-NAD+:L-glutamine amido-ligase (AMP-forming) (r1064)
   L-Glutamine_C5H10N2O3 + H2O_H2O + Deamino-NAD+_C21H27N6O15P2 + ATP_C10H16N5O13P3 → AMP_C10H14N5O7P + Diphosphate_P2H4O7 + L-Glutamate_C5H9NO4 + NAD+_C21H28N7O14P2  (cytosol)
   Genes: PICST_40885

17. NAD+ glycohydrolase (r776)
   H2O_H2O + NAD+_C21H28N7O14P2 ⇌ Nicotinamide_C6H6N2O + ADP-ribose_C15H23N5O14P2  (cytosol)

18. NAD+ phosphohydrolase (r843)
   H2O_H2O + NAD+_C21H28N7O14P2 → AMP_C10H14N5O7P + Nicotinamide D-ribonucleotide_C11H15N2O8P  (cytosol)
   Genes: PICST_70997

19. ATP:nicotinamide-nucleotide adenylyltransferase (r630)
   Nicotinamide D-ribonucleotide_C11H15N2O8P + ATP_C10H16N5O13P3 → Diphosphate_P2H4O7 + NAD+_C21H28N7O14P2  (cytosol)
   Genes: PICST_86133

20. ATP:NAD+ 2'-phosphotransferase (r565)
   ATP_C10H16N5O13P3 + NAD+_C21H28N7O14P2 → NADP+_C21H29N7O17P3 + ADP_C10H15N5O10P2  (cytosol)
   Genes: PICST_53028 or PICST_87580

21. ATP:nicotinamide-nucleotide adenylyltransferase (r631)
   Nicotinamide D-ribonucleotide_C11H15N2O8P + ATP_C10H16N5O13P3 → Diphosphate_P2H4O7 + NAD+_C21H28N7O14P2  (cytosol)
   Genes: PICST_86133

22. Nicotinate-nucleotide:pyrophosphate phosphoribosyltransferase (r482)
   Pyridine-2,3-dicarboxylate_C7H5NO4 + 5-Phospho-alpha-D-ribose 1-diphosphate_C5H13O14P3 → Nicotinate D-ribonucleotide_C11H15NO9P + Diphosphate_P2H4O7 + CO2_CO2  (cytosol)
   Genes: PICST_36541

23. Transferases (r548)
   Nicotinate D-ribonucleoside_C11H14NO6 + ATP_C10H16N5O13P3 → Nicotinate D-ribonucleotide_C11H15NO9P + ADP_C10H15N5O10P2  (mitochondria)

24. Transferring phosphorus-containing groups (r545)
   Nicotinate D-ribonucleoside_C11H14NO6 + ATP_C10H16N5O13P3 → Nicotinate D-ribonucleotide_C11H15NO9P + ADP_C10H15N5O10P2  (cytosol)

25. Transferases (r546)
   Nicotinate D-ribonucleoside_C11H14NO6 + ATP_C10H16N5O13P3 → Nicotinate D-ribonucleotide_C11H15NO9P + ADP_C10H15N5O10P2  (cytosol)

26. Transferring phosphorus-containing groups (r547)
   Nicotinate D-ribonucleoside_C11H14NO6 + ATP_C10H16N5O13P3 → Nicotinate D-ribonucleotide_C11H15NO9P + ADP_C10H15N5O10P2  (mitochondria)